One subsystem of KBase model GCF_000299355.1, a genome-scale metabolic model of Gottschalkia acidurici 9a: 10 reactions and 14 genes.
The model file names no subsystems; reactions are grouped by the subsystem or pathway that their identifiers have in BiGG, VMH, KEGG or MetaCyc, so a group may be only a fragment of its pathway.

1. L-Aspartic acid:oxygen oxidoreductase (deaminating), EC 1.4.3.16, 1.4.3.2
   H2O + O2 + L-Aspartate -> NH3 + H2O2 + Oxaloacetate  (cytosol)
   Genes: CURI_RS00100

2. L-Aspartate:2-oxoglutarate aminotransferase, EC 2.6.1.1
   2-Oxoglutarate + L-Aspartate <-> L-Glutamate + Oxaloacetate  (cytosol)
   Genes: CURI_RS07685 and CURI_RS11615 and CURI_RS13590 and CURI_RS07255

3. L-glutamine:D-fructose-6-phosphate isomerase (deaminating), EC 2.6.1.16
   L-Glutamine + D-fructose-6-phosphate <-> L-Glutamate + D-Glucosamine phosphate  (cytosol)
   Genes: CURI_RS10920

4. L-Glutamate:ammonia ligase (ADP-forming), EC 6.3.1.2
   ATP + NH3 + L-Glutamate -> ADP + Phosphate + L-Glutamine + H+  (cytosol)
   Genes: CURI_RS10445

5. L-Glutamate:NADP+ oxidoreductase (transaminating), EC 1.4.1.13
   NADP + 2 L-Glutamate <-> NADPH + 2-Oxoglutarate + L-Glutamine + H+  (cytosol)
   Genes: CURI_RS02705 and CURI_RS05985

6. L-Glutamate:NADP+ oxidoreductase (deaminating), EC 1.4.1.3, 1.4.1.4
   H2O + NADP + L-Glutamate <-> NADPH + NH3 + 2-Oxoglutarate + H+  (cytosol)
   Genes: CURI_RS01410

7. L-Aspartate:ammonia ligase (AMP-forming), EC 6.3.1.1, 6.3.5.4
   ATP + NH3 + L-Aspartate -> PPi + AMP + 2 H+ + L-Asparagine  (cytosol)
   Genes: CURI_RS06315

8. L-Alanine:glyoxylate aminotransferase, EC 2.6.1.44
   L-Alanine + Glyoxalate <-> Pyruvate + Glycine  (cytosol)
   Genes: CURI_RS12100

9. L-Citrulline:L-aspartate ligase (AMP-forming), EC 6.3.4.5
   ATP + L-Aspartate + Citrulline <-> PPi + AMP + 2 H+ + L-Argininosuccinate  (cytosol)
   Genes: CURI_RS03490

10. 2-(Nomega-L-arginino)succinate arginine-lyase (fumarate-forming), EC 4.3.2.1
   L-Argininosuccinate <-> L-Arginine + Fumarate  (cytosol)
   Genes: CURI_RS03495

Genes: CURI_RS00100, CURI_RS03495, CURI_RS06315, CURI_RS12100, CURI_RS10920, CURI_RS10445, CURI_RS01410, CURI_RS07685, CURI_RS11615, CURI_RS13590, CURI_RS07255, CURI_RS03490, CURI_RS02705, CURI_RS05985

Subsystem: Alanine, aspartate and glutamate metabolism